Metabolic pathways - Corynebacterium confusum (part 3 of 5)
KEGG pathway ccou01100
Organism: Corynebacterium confusum (Prokaryotes > Bacteria > Actinomycetota > Corynebacterium)
Projected from a reference pathway through KEGG orthologs, so not all of it need apply to this organism.

C10-C20 isoprenoid biosynthesis, bacteria (module M00364, complete in this genome):
1) Dimethylallyl diphosphate + Isopentenyl diphosphate <=> Geranyl diphosphate. Dimethylallyl diphosphate + Isopentenyl diphosphate <=> Diphosphate + Geranyl diphosphate (R01658, EC 2.5.1.1). Catalysed by geranylgeranyl diphosphate synthase, type I: CCONF_07905.
2) Geranyl diphosphate + Isopentenyl diphosphate <=> trans,trans-Farnesyl diphosphate. Geranyl diphosphate + Isopentenyl diphosphate <=> Diphosphate + trans,trans-Farnesyl diphosphate (R02003, EC 2.5.1.10). Catalysed by geranylgeranyl diphosphate synthase, type I: CCONF_07905.
3) trans,trans-Farnesyl diphosphate + Isopentenyl diphosphate <=> Geranylgeranyl diphosphate. trans,trans-Farnesyl diphosphate + Isopentenyl diphosphate <=> Diphosphate + Geranylgeranyl diphosphate (R02061, EC 2.5.1.29). Catalysed by geranylgeranyl diphosphate synthase, type I: CCONF_07905.

Proline biosynthesis, glutamate => proline (module M00015, complete in this genome):
1) L-Glutamate <=> L-Glutamyl 5-phosphate. ATP + L-Glutamate <=> ADP + L-Glutamyl 5-phosphate (R00239, EC 2.7.2.11). Catalysed by glutamate 5-kinase: proB (CCONF_08925).
2) L-Glutamyl 5-phosphate <=> L-Glutamate 5-semialdehyde. L-Glutamate 5-semialdehyde + Orthophosphate + NADP+ <=> L-Glutamyl 5-phosphate + NADPH + H+ (R03313, EC 1.2.1.41). Catalysed by glutamate-5-semialdehyde dehydrogenase: proA (CCONF_08910).
3) L-Glutamate 5-semialdehyde <=> (S)-1-Pyrroline-5-carboxylate. L-Glutamate 5-semialdehyde <=> (S)-1-Pyrroline-5-carboxylate + H2O (R03314). Non-enzymatic.
4) (S)-1-Pyrroline-5-carboxylate <=> L-Proline. L-Proline + NADP+ <=> (S)-1-Pyrroline-5-carboxylate + NADPH + H+ (R01251, EC 1.5.1.2). Catalysed by pyrroline-5-carboxylate reductase: proC (CCONF_01490).

Betaine biosynthesis, choline => betaine (module M00555, complete in this genome):
1) Choline <=> Betaine aldehyde. Choline + Acceptor <=> Betaine aldehyde + Reduced acceptor (R01025, EC 1.1.99.1). Catalysed by choline dehydrogenase: betA (CCONF_00575).
2) Betaine aldehyde <=> Betaine. Betaine aldehyde + NAD+ + H2O <=> Betaine + NADH + 2 H+ (R02565, EC 1.2.1.8). Catalysed by betaine-aldehyde dehydrogenase: gbsA (CCONF_00565). Alternatively: Betaine aldehyde + NADP+ + H2O <=> Betaine + NADPH + 2 H+ (R02566, EC 1.2.1.8). Catalysed by betaine-aldehyde dehydrogenase: gbsA.

Arginine biosynthesis, ornithine => arginine (module M00844, complete in this genome):
1) Carbamoyl phosphate + L-Ornithine <=> L-Citrulline. Carbamoyl phosphate + L-Ornithine <=> Orthophosphate + L-Citrulline (R01398, EC 2.1.3.3). Catalysed by ornithine carbamoyltransferase: argF (CCONF_05630).
2) L-Citrulline + L-Aspartate <=> N-(L-Arginino)succinate. ATP + L-Citrulline + L-Aspartate <=> AMP + Diphosphate + N-(L-Arginino)succinate (R01954, EC 6.3.4.5). Catalysed by argininosuccinate synthase: argG (CCONF_05640).
3) N-(L-Arginino)succinate <=> L-Arginine + Fumarate. N-(L-Arginino)succinate <=> Fumarate + L-Arginine (R01086, EC 4.3.2.1). Catalysed by argininosuccinate lyase: argH (CCONF_05645).

GDP-Man biosynthesis, Fru-6P => GDP-Man (module M01000, complete in this genome):
1) D-Fructose 6-phosphate <=> D-Mannose 6-phosphate. D-Mannose 6-phosphate <=> D-Fructose 6-phosphate (R00772, EC 5.3.1.8). Catalysed by mannose-6-phosphate isomerase: manA (CCONF_03160).
2) D-Mannose 6-phosphate <=> D-Mannose 1-phosphate (R01818, EC 5.4.2.8). Catalysed by phosphomannomutase: algC (CCONF_03100).
3) D-Mannose 1-phosphate <=> GDP-mannose. GTP + D-Mannose 1-phosphate <=> Diphosphate + GDP-mannose (R00885, EC 2.7.7.13). Catalysed by mannose-1-phosphate guanylyltransferase: hddC (CCONF_03080).

Cysteine biosynthesis, serine => cysteine (module M00021, complete in this genome):
1) L-Serine <=> O-Acetyl-L-serine. L-Serine + Acetyl-CoA <=> O-Acetyl-L-serine + CoA (R00586, EC 2.3.1.30). Catalysed by serine O-acetyltransferase: cysE (CCONF_09550).
2) O-Acetyl-L-serine + Hydrogen sulfide <=> L-Cysteine. O-Acetyl-L-serine + Hydrogen sulfide <=> L-Cysteine + Acetate (R00897, EC 2.5.1.47). Catalysed by cysteine synthase: cysK1 (CCONF_09545).

Phosphate acetyltransferase-acetate kinase pathway, acetyl-CoA => acetate (module M00579, complete in this genome):
1) Acetyl-CoA <=> Acetyl phosphate. Acetyl-CoA + Orthophosphate <=> CoA + Acetyl phosphate (R00230, EC 2.3.1.8). Catalysed by phosphate acetyltransferase: pta (CCONF_10280).
2) Acetyl phosphate <=> Acetate. ATP + Acetate <=> ADP + Acetyl phosphate (R00315, EC 2.7.2.1). Catalysed by acetate kinase: ackA (CCONF_10275).

Proline degradation, proline => glutamate (module M00970, complete in this genome):
1) L-Proline <=> (S)-1-Pyrroline-5-carboxylate. L-Proline + Quinone <=> (S)-1-Pyrroline-5-carboxylate + Hydroquinone (R01253, EC 1.5.5.2). Catalysed by RHH-type transcriptional regulator, proline utilization regulon repressor / proline dehydrogenase / delta 1-pyrroline-5-carboxylate dehydrogenase: putA (CCONF_10455).
2) (S)-1-Pyrroline-5-carboxylate <=> L-Glutamate 5-semialdehyde. L-Glutamate 5-semialdehyde <=> (S)-1-Pyrroline-5-carboxylate + H2O (R03314). Non-enzymatic.
3) L-Glutamate 5-semialdehyde <=> L-Glutamate. L-Glutamate 5-semialdehyde + NADP+ + H2O <=> L-Glutamate + NADPH + H+ (R13148, EC 1.2.1.88). Catalysed by RHH-type transcriptional regulator, proline utilization regulon repressor / proline dehydrogenase / delta 1-pyrroline-5-carboxylate dehydrogenase: putA.

UDP-ManNAcA biosynthesis, UDP-GlcNAc => UDP-ManNAcA (module M01014, complete in this genome):
1) UDP-N-acetyl-alpha-D-glucosamine <=> UDP-N-acetyl-D-mannosamine (R00420, EC 5.1.3.14). Catalysed by UDP-N-acetylglucosamine 2-epimerase (non-hydrolysing): wecB (CCONF_08545).
2) UDP-N-acetyl-D-mannosamine <=> UDP-N-acetyl-D-mannosaminouronate. UDP-N-acetyl-D-mannosamine + 2 NAD+ + H2O <=> UDP-N-acetyl-D-mannosaminouronate + 2 NADH + 2 H+ (R03317, EC 1.1.1.336). Catalysed by UDP-N-acetyl-D-mannosaminuronic acid dehydrogenase: wbpA (CCONF_08445).

Histidine biosynthesis, PRPP => histidine (module M00026, partly present):
1) 5-Phospho-alpha-D-ribose 1-diphosphate <=> 1-(5-Phospho-D-ribosyl)-ATP. 1-(5-Phospho-D-ribosyl)-ATP + Diphosphate <=> ATP + 5-Phospho-alpha-D-ribose 1-diphosphate (R01071, EC 2.4.2.17). Catalysed by ATP phosphoribosyltransferase: hisG (CCONF_06060).
2) 1-(5-Phospho-D-ribosyl)-ATP <=> Phosphoribosyl-AMP. 1-(5-Phospho-D-ribosyl)-ATP + H2O <=> Phosphoribosyl-AMP + Diphosphate (R04035, EC 3.6.1.31). Catalysed by phosphoribosyl-ATP pyrophosphohydrolase: hisE (CCONF_06065).
3) Phosphoribosyl-AMP <=> 5-(5-Phospho-D-ribosylaminoformimino)-1-(5-phosphoribosyl)-imidazole-4-carboxamide. Reaction R04037. No gene is listed for this step.
4) 5-(5-Phospho-D-ribosylaminoformimino)-1-(5-phosphoribosyl)-imidazole-4-carboxamide <=> N-(5'-Phospho-D-1'-ribulosylformimino)-5-amino-1-(5''-phospho-D-ribosyl)-4-imidazolecarboxamide (R04640, EC 5.3.1.16). Catalysed by phosphoribosyl isomerase A: hisA.
5) N-(5'-Phospho-D-1'-ribulosylformimino)-5-amino-1-(5''-phospho-D-ribosyl)-4-imidazolecarboxamide <=> D-erythro-1-(Imidazol-4-yl)glycerol 3-phosphate. N-(5'-Phospho-D-1'-ribulosylformimino)-5-amino-1-(5''-phospho-D-ribosyl)-4-imidazolecarboxamide + L-Glutamine <=> D-erythro-1-(Imidazol-4-yl)glycerol 3-phosphate + 1-(5'-Phosphoribosyl)-5-amino-4-imidazolecarboxamide + L-Glutamate (R04558, EC 4.3.2.10). Catalysed by imidazole glycerol-phosphate synthase subunit HisF: hisF (CCONF_07595); imidazole glycerol-phosphate synthase subunit HisH: hisH (CCONF_07610).
6) D-erythro-1-(Imidazol-4-yl)glycerol 3-phosphate <=> 3-(Imidazol-4-yl)-2-oxopropyl phosphate. D-erythro-1-(Imidazol-4-yl)glycerol 3-phosphate <=> 3-(Imidazol-4-yl)-2-oxopropyl phosphate + H2O (R03457, EC 4.2.1.19). Catalysed by imidazoleglycerol-phosphate dehydratase: hisB (CCONF_07625).
7) 3-(Imidazol-4-yl)-2-oxopropyl phosphate <=> L-Histidinol phosphate. L-Histidinol phosphate + 2-Oxoglutarate <=> 3-(Imidazol-4-yl)-2-oxopropyl phosphate + L-Glutamate (R03243, EC 2.6.1.9). Catalysed by histidinol-phosphate aminotransferase: pat (CCONF_00745), hisC (CCONF_07630).
8) L-Histidinol phosphate <=> L-Histidinol. L-Histidinol phosphate + H2O <=> L-Histidinol + Orthophosphate (R03013, EC 3.1.3.15). Catalysed by histidinol-phosphatase: hisN (CCONF_03440).
9) L-Histidinol <=> L-Histidinal. L-Histidinol + NAD+ <=> L-Histidinal + NADH + H+ (R03012, EC 1.1.1.23). Catalysed by histidinol dehydrogenase: hisD (CCONF_07635).
10) L-Histidinal <=> L-Histidine. L-Histidinal + H2O + NAD+ <=> L-Histidine + NADH + H+ (R01163, EC 1.1.1.23). Catalysed by histidinol dehydrogenase: hisD.

Heme biosynthesis, plants and bacteria, glutamate => heme (module M00121, partly present):
1) L-Glutamate <=> L-Glutamyl-tRNA(Glu). tRNA(Glu) + L-Glutamate + ATP <=> L-Glutamyl-tRNA(Glu) + Diphosphate + AMP (R05578, EC 6.1.1.17). Catalysed by glutamyl-tRNA synthetase: gltX1 (CCONF_00840), gltX2 (CCONF_05375).
2) L-Glutamyl-tRNA(Glu) <=> (S)-4-Amino-5-oxopentanoate. Reaction R04109 (hemA), as in step 1 of module M00926.
3) (S)-4-Amino-5-oxopentanoate <=> 5-Aminolevulinate. Reaction R02272 (hemL2), as in step 2 of module M00926.
4) 5-Aminolevulinate <=> Porphobilinogen. Reaction R00036 (hemB), as in step 3 of module M00926.
5) Porphobilinogen <=> Hydroxymethylbilane. Reaction R00084 (hemC), as in step 4 of module M00926.
6) Hydroxymethylbilane <=> Uroporphyrinogen III. Reaction R03165 (cysG1), as in step 5 of module M00926.
7) Uroporphyrinogen III <=> Coproporphyrinogen III. Reaction R03197 (hemE), as in step 6 of module M00926.
8) Coproporphyrinogen III <=> Protoporphyrinogen IX. Reaction R03220 or R06895. No gene is listed for this step.
9) Protoporphyrinogen IX <=> Protoporphyrin. Protoporphyrinogen IX + 3 Oxygen <=> Protoporphyrin + 3 Hydrogen peroxide (R03222, EC 1.3.3.4). Catalysed by protoporphyrinogen/coproporphyrinogen III oxidase: hemY.
10) Protoporphyrin <=> Heme. Protoporphyrin + Fe2+ <=> Heme + 2 H+ (R00310, EC 4.98.1.1). Catalysed by protoporphyrin/coproporphyrin ferrochelatase: hemH.

Riboflavin biosynthesis, plants and bacteria, GTP => riboflavin/FMN/FAD (module M00125, partly present):
1) GTP <=> 2,5-Diamino-6-(5-phospho-D-ribosylamino)pyrimidin-4(3H)-one. GTP + 4 H2O <=> Formate + 2,5-Diamino-6-(5-phospho-D-ribosylamino)pyrimidin-4(3H)-one + 2 Orthophosphate (R00425, EC 3.5.4.25). Catalysed by 3,4-dihydroxy 2-butanone 4-phosphate synthase / GTP cyclohydrolase II: ribBA (CCONF_06365).
2) 2,5-Diamino-6-(5-phospho-D-ribosylamino)pyrimidin-4(3H)-one <=> 5-Amino-6-(5'-phosphoribosylamino)uracil. 2,5-Diamino-6-(5-phospho-D-ribosylamino)pyrimidin-4(3H)-one + H2O <=> 5-Amino-6-(5'-phosphoribosylamino)uracil + Ammonia (R03459, EC 3.5.4.26). Catalysed by diaminohydroxyphosphoribosylaminopyrimidine deaminase / 5-amino-6-(5-phosphoribosylamino)uracil reductase: ribD (CCONF_06375).
3) 5-Amino-6-(5'-phosphoribosylamino)uracil <=> 5-Amino-6-(5'-phospho-D-ribitylamino)uracil. 5-Amino-6-(5'-phospho-D-ribitylamino)uracil + NADP+ <=> 5-Amino-6-(5'-phosphoribosylamino)uracil + NADPH + H+ (R03458, EC 1.1.1.193). Catalysed by diaminohydroxyphosphoribosylaminopyrimidine deaminase / 5-amino-6-(5-phosphoribosylamino)uracil reductase: ribD.
4) 5-Amino-6-(5'-phospho-D-ribitylamino)uracil <=> 5-Amino-6-(1-D-ribitylamino)uracil. Reaction R07280. No gene is listed for this step.
5) New starting compound: D-Ribulose 5-phosphate <=> L-3,4-Dihydroxybutan-2-one 4-phosphate. D-Ribulose 5-phosphate <=> L-3,4-Dihydroxybutan-2-one 4-phosphate + Formate (R07281, EC 4.1.99.12). Catalysed by 3,4-dihydroxy 2-butanone 4-phosphate synthase / GTP cyclohydrolase II: ribBA.
6) 5-Amino-6-(1-D-ribitylamino)uracil + L-3,4-Dihydroxybutan-2-one 4-phosphate <=> 6,7-Dimethyl-8-(D-ribityl)lumazine. 5-Amino-6-(1-D-ribitylamino)uracil + L-3,4-Dihydroxybutan-2-one 4-phosphate <=> 6,7-Dimethyl-8-(D-ribityl)lumazine + 2 H2O + Orthophosphate (R04457, EC 2.5.1.78). Catalysed by 6,7-dimethyl-8-ribityllumazine synthase: ribH (CCONF_06360).
7) 6,7-Dimethyl-8-(D-ribityl)lumazine <=> Riboflavin. 2 6,7-Dimethyl-8-(D-ribityl)lumazine <=> Riboflavin + 5-Amino-6-(1-D-ribitylamino)uracil (R00066, EC 2.5.1.9). Catalysed by riboflavin synthase: ribE (CCONF_06370).
8) Riboflavin <=> FMN. ATP + Riboflavin <=> ADP + FMN (R00549, EC 2.7.1.26). Catalysed by riboflavin kinase / FMN adenylyltransferase: ribF (CCONF_07165).
9) FMN <=> FAD. ATP + FMN <=> Diphosphate + FAD (R00161, EC 2.7.7.2). Catalysed by riboflavin kinase / FMN adenylyltransferase: ribF.

Reductive citrate cycle (Arnon-Buchanan cycle) (module M00173, partly present):
1) Acetyl-CoA <=> Pyruvate. Reaction R01196 or R10866. No gene is listed for this step.
2) Pyruvate <=> Phosphoenolpyruvate. ATP + Pyruvate + H2O <=> AMP + Phosphoenolpyruvate + Orthophosphate (R00199, EC 2.7.9.2). Catalysed by pyruvate, water dikinase: ppsA2 (CCONF_10805).
3) Phosphoenolpyruvate <=> Oxaloacetate. Reaction R00345. No gene is listed for this step.
  Alternative to steps 2-3: Pyruvate <=> Oxaloacetate. ATP + Pyruvate + HCO3- <=> ADP + Orthophosphate + Oxaloacetate (R00344, EC 6.4.1.1). Catalysed by pyruvate carboxylase: cfiB (CCONF_02730).
4) Oxaloacetate <=> (S)-Malate. Reaction R00342 (mdh), as in step 10 of module M00009.
5) (S)-Malate <=> Fumarate. Reaction R01082 (fumC), as in step 9 of module M00009.
6) Fumarate <=> Succinate. Reaction R02164 (frdA, frdB, CCONF_01260), as in step 8 of module M00009.
7) Succinate <=> Succinyl-CoA. Reaction R00405. No gene is listed for this step.
8) Succinyl-CoA <=> 2-Oxoglutarate. Reaction R01197. No gene is listed for this step.
9) 2-Oxoglutarate <=> Isocitrate. Reaction R00267 (icd), as in step 3 of module M00009.
10) Isocitrate <=> cis-Aconitate. Reaction R01900 (acn), as in step 2 of module M00009.
11) cis-Aconitate <=> Citrate. Reaction R01325 (acn), as in step 2 of module M00009.
12) Citrate <=> (3S)-Citryl-CoA. Reaction R01322. No gene is listed for this step.
13) (3S)-Citryl-CoA <=> Oxaloacetate + Acetyl-CoA. Reaction R00354. No gene is listed for this step.

Menaquinone biosynthesis, chorismate (+ polyprenyl-PP) => menaquinol (module M00116, partly present):
1) Chorismate <=> Isochorismate (R01717, EC 5.4.4.2). Catalysed by isochorismate synthase: dhbC (CCONF_05335).
2) Isochorismate <=> 2-Succinyl-5-enolpyruvyl-6-hydroxy-3-cyclohexene-1-carboxylate. Isochorismate + 2-Oxoglutarate <=> 2-Succinyl-5-enolpyruvyl-6-hydroxy-3-cyclohexene-1-carboxylate + CO2 (R08165, EC 2.2.1.9). Catalysed by 2-succinyl-5-enolpyruvyl-6-hydroxy-3-cyclohexene-1-carboxylate synthase: menD (CCONF_01715).
3) 2-Succinyl-5-enolpyruvyl-6-hydroxy-3-cyclohexene-1-carboxylate <=> (1R,6R)-6-Hydroxy-2-succinylcyclohexa-2,4-diene-1-carboxylate. Reaction R08166. No gene is listed for this step.
4) (1R,6R)-6-Hydroxy-2-succinylcyclohexa-2,4-diene-1-carboxylate <=> 2-Succinylbenzoate. 2-Succinylbenzoate + H2O <=> (1R,6R)-6-Hydroxy-2-succinylcyclohexa-2,4-diene-1-carboxylate (R04031, EC 4.2.1.113). Catalysed by o-succinylbenzoate synthase: ykfB (CCONF_01700).
5) 2-Succinylbenzoate <=> 2-Succinylbenzoyl-CoA. ATP + 2-Succinylbenzoate + CoA <=> AMP + Diphosphate + 2-Succinylbenzoyl-CoA (R04030, EC 6.2.1.26). Catalysed by o-succinylbenzoate---CoA ligase: menE (CCONF_01655).
6) 2-Succinylbenzoyl-CoA <=> 1,4-Dihydroxy-2-naphthoyl-CoA. 2-Succinylbenzoyl-CoA <=> 1,4-Dihydroxy-2-naphthoyl-CoA + H2O (R07263, EC 4.1.3.36). Catalysed by naphthoate synthase: menB (CCONF_01690).
7) 1,4-Dihydroxy-2-naphthoyl-CoA <=> 1,4-Dihydroxy-2-naphthoate. Reaction R07262. No gene is listed for this step.
8) 1,4-Dihydroxy-2-naphthoate + all-trans-Polyprenyl diphosphate <=> Demethylmenaquinol. all-trans-Polyprenyl diphosphate + 1,4-Dihydroxy-2-naphthoate <=> Demethylmenaquinol + Diphosphate + CO2 (R10757, EC 2.5.1.74). Catalysed by 1,4-dihydroxy-2-naphthoate polyprenyltransferase: menA (CCONF_01620).
9) Demethylmenaquinol <=> Menaquinol. Demethylmenaquinol + S-Adenosyl-L-methionine <=> Menaquinol + S-Adenosyl-L-homocysteine (R09736, EC 2.1.1.163). Catalysed by demethylmenaquinone methyltransferase / 2-methoxy-6-polyprenyl-1,4-benzoquinol methylase: ubiE (CCONF_01730).

Shikimate pathway, phosphoenolpyruvate + erythrose-4P => chorismate (module M00022, partly present):
1) Phosphoenolpyruvate + D-Erythrose 4-phosphate <=> 2-Dehydro-3-deoxy-D-arabino-heptonate 7-phosphate. Phosphoenolpyruvate + D-Erythrose 4-phosphate + H2O <=> 2-Dehydro-3-deoxy-D-arabino-heptonate 7-phosphate + Orthophosphate (R01826, EC 2.5.1.54). Catalysed by 3-deoxy-7-phosphoheptulonate synthase: aroG (CCONF_07930).
2) 2-Dehydro-3-deoxy-D-arabino-heptonate 7-phosphate <=> 3-Dehydroquinate. 2-Dehydro-3-deoxy-D-arabino-heptonate 7-phosphate <=> 3-Dehydroquinate + Orthophosphate (R03083, EC 4.2.3.4). Catalysed by 3-dehydroquinate synthase: aroB (CCONF_06495).
3) 3-Dehydroquinate <=> 3-Dehydroshikimate. 3-Dehydroquinate <=> 3-Dehydroshikimate + H2O (R03084, EC 4.2.1.10). Catalysed by 3-dehydroquinate dehydratase II: aroQ (CCONF_06490).
4) 3-Dehydroshikimate <=> Shikimate. Reaction R02413. No gene is listed for this step.
5) Shikimate <=> Shikimate 3-phosphate. ATP + Shikimate <=> ADP + Shikimate 3-phosphate (R02412, EC 2.7.1.71). Catalysed by shikimate kinase: aroK (CCONF_06500).
6) Shikimate 3-phosphate <=> 5-O-(1-Carboxyvinyl)-3-phosphoshikimate. Phosphoenolpyruvate + Shikimate 3-phosphate <=> Orthophosphate + 5-O-(1-Carboxyvinyl)-3-phosphoshikimate (R03460, EC 2.5.1.19). Catalysed by 3-phosphoshikimate 1-carboxyvinyltransferase: aroA (CCONF_03240).
7) 5-O-(1-Carboxyvinyl)-3-phosphoshikimate <=> Chorismate. 5-O-(1-Carboxyvinyl)-3-phosphoshikimate <=> Chorismate + Orthophosphate (R01714, EC 4.2.3.5). Catalysed by chorismate synthase: aroC (CCONF_06505).

De novo pyrimidine biosynthesis, glutamine (+ PRPP) => UMP (module M00051, partly present):
1) L-Glutamine <=> Carbamoyl phosphate. 2 ATP + L-Glutamine + HCO3- + H2O <=> 2 ADP + Orthophosphate + L-Glutamate + Carbamoyl phosphate (R00575, EC 6.3.5.5). Catalysed by carbamoyl-phosphate synthase large subunit: carB (CCONF_06435); carbamoyl-phosphate synthase small subunit: carA1 (CCONF_06440).
2) Carbamoyl phosphate <=> N-Carbamoyl-L-aspartate. Carbamoyl phosphate + L-Aspartate <=> Orthophosphate + N-Carbamoyl-L-aspartate (R01397, EC 2.1.3.2). Catalysed by aspartate carbamoyltransferase catalytic subunit: pyrB (CCONF_06450).
3) N-Carbamoyl-L-aspartate <=> (S)-Dihydroorotate. (S)-Dihydroorotate + H2O <=> N-Carbamoyl-L-aspartate (R01993, EC 3.5.2.3). Catalysed by dihydroorotase: pyrC (CCONF_06445).
4) (S)-Dihydroorotate <=> Orotate. (S)-Dihydroorotate + Quinone <=> Orotate + Hydroquinone (R01868, EC 1.3.5.2). Catalysed by dihydroorotate dehydrogenase: pyrD (CCONF_06095).
5) Orotate + 5-Phospho-alpha-D-ribose 1-diphosphate <=> Orotidine 5'-phosphate. Orotidine 5'-phosphate + Diphosphate <=> Orotate + 5-Phospho-alpha-D-ribose 1-diphosphate (R01870, EC 2.4.2.10). Catalysed by orotate phosphoribosyltransferase: pyrE (CCONF_10345).
6) Orotidine 5'-phosphate <=> UMP. Orotidine 5'-phosphate <=> UMP + CO2 (R00965, EC 4.1.1.23). Catalysed by orotidine-5'-phosphate decarboxylase: CCONF_06430.

Denitrification, nitrate => nitrogen (module M00529, partly present):
1) Nitrate <=> Nitrite. Nitrite + Acceptor + H2O <=> Nitrate + Reduced acceptor (R00798, EC 1.7.99.-). Catalysed by nitrate reductase / nitrite oxidoreductase, alpha subunit: narG (CCONF_04950); nitrate reductase / nitrite oxidoreductase, beta subunit: narY (CCONF_04945); nitrate reductase gamma subunit: narX2 (CCONF_04935).
2) Nitrite <=> Nitric oxide. Nitric oxide + H2O + Ferricytochrome c <=> Nitrite + Ferrocytochrome c + H+ (R00783, EC 1.7.2.1). Catalysed by nitrite reductase (NO-forming): aniA (CCONF_04920). Alternatively: Nitric oxide + H2O + Oxidized azurin <=> Nitrite + Reduced azurin + H+ (R00785, EC 1.7.2.1). Catalysed by nitrite reductase (NO-forming): aniA.
3) Nitric oxide <=> Nitrous oxide. 2 Nitric oxide + 2 Ferrocytochrome c + 2 H+ <=> Nitrous oxide + 2 Ferricytochrome c + H2O (R00294, EC 1.7.2.5). Catalysed by nitric oxide reductase subunit B: norB (CCONF_02555).
4) Nitrous oxide <=> Nitrogen. Reaction R02804. No gene is listed for this step.

Fatty acid biosynthesis, initiation (module M00082, partly present):
1) Acetyl-CoA <=> Malonyl-CoA. ATP + Acetyl-CoA + HCO3- <=> ADP + Orthophosphate + Malonyl-CoA (R00742, EC 6.4.1.2). Catalysed by acetyl-CoA/propionyl-CoA/long-chain acyl-CoA carboxylase, biotin carboxylase, biotin carboxyl carrier protein: accA1, accC.
2) Malonyl-CoA <=> Malonyl-[acyl-carrier protein]. Malonyl-CoA + Acyl-carrier protein <=> CoA + Malonyl-[acyl-carrier protein] (R01626, EC 2.3.1.-). Catalysed by fatty acid synthase, bacteria type: CCONF_01335, kasB.
3) From the substrate of step 1: Acetyl-CoA <=> Acetyl-[acyl-carrier protein]. Acetyl-CoA + Acyl-carrier protein <=> CoA + Acetyl-[acyl-carrier protein] (R01624, EC 2.3.1.-). Catalysed by fatty acid synthase, bacteria type: CCONF_01335, kasB.
4) Acetyl-[acyl-carrier protein] + Malonyl-[acyl-carrier protein] <=> Acetoacetyl-[acp]. Reaction R04355 (CCONF_01335, kasB), as in step 1 of module M00083.

Molybdenum cofactor biosynthesis, GTP => molybdenum cofactor (module M00880, partly present):
1) GTP <=> (8S)-3',8-Cyclo-7,8-dihydroguanosine 5'-triphosphate. GTP + S-Adenosyl-L-methionine + Reduced acceptor <=> (8S)-3',8-Cyclo-7,8-dihydroguanosine 5'-triphosphate + 5'-Deoxyadenosine + L-Methionine + Acceptor (R09394, EC 4.1.99.22). Catalysed by GTP 3',8-cyclase: moaA (CCONF_04980).
2) (8S)-3',8-Cyclo-7,8-dihydroguanosine 5'-triphosphate <=> Precursor Z. (8S)-3',8-Cyclo-7,8-dihydroguanosine 5'-triphosphate + H2O <=> Precursor Z + Diphosphate (R11372, EC 4.6.1.17). Catalysed by cyclic pyranopterin monophosphate synthase: moaC2 (CCONF_04970).
3) Precursor Z <=> Molybdopterin. Precursor Z + 2 Thiocarboxy-[sulfur-carrier protein] <=> Molybdopterin + 2 Sulfur-carrier protein (R09395, EC 2.8.1.12). Catalysed by molybdopterin synthase catalytic subunit: moaE (CCONF_00720).
4) Molybdopterin <=> Adenylated molybdopterin. Reaction R09726. No gene is listed for this step.
5) Adenylated molybdopterin <=> Molybdoenzyme molybdenum cofactor. Adenylated molybdopterin + Molybdate <=> Molybdoenzyme molybdenum cofactor + AMP + H2O (R09735, EC 2.10.1.1). Catalysed by molybdopterin molybdotransferase: moeA1 (CCONF_00730), moeA2 (CCONF_03880), moeA3 (CCONF_04975).

Adenine ribonucleotide degradation, AMP => Urate (module M00958, partly present):
1) AMP <=> IMP. Reaction R00181. No gene is listed for this step.
2) IMP <=> Inosine. IMP + H2O <=> Inosine + Orthophosphate (R01126, EC 3.1.3.5). Catalysed by 5'-nucleotidase: yhcR (CCONF_06620); 5'-nucleotidase: nagD (CCONF_08255).
3) From the substrate of step 1: AMP <=> Adenosine. AMP + H2O <=> Adenosine + Orthophosphate (R00183, EC 3.1.3.5). Catalysed by 5'-nucleotidase: yhcR; 5'-nucleotidase: nagD.
4) Adenosine <=> Inosine. Adenosine + H2O <=> Inosine + Ammonia (R01560, EC 3.5.4.4). Catalysed by adenosine deaminase: CCONF_02665; purine-nucleoside/S-methyl-5'-thioadenosine phosphorylase / adenosine deaminase: yfiH (CCONF_07820).
5) Inosine <=> Hypoxanthine. Inosine + Orthophosphate <=> Hypoxanthine + alpha-D-Ribose 1-phosphate (R01863, EC 2.4.2.1). Catalysed by purine-nucleoside/S-methyl-5'-thioadenosine phosphorylase / adenosine deaminase: yfiH.
6) Hypoxanthine <=> Xanthine. Reaction R01768 or R01769. No gene is listed for this step.
7) Xanthine <=> Urate. Reaction R02103 or R02107. No gene is listed for this step.

Phenylalanine biosynthesis, chorismate => phenylpyruvate => phenylalanine (module M00024, partly present):
1) Chorismate <=> Prephenate (R01715, EC 5.4.99.5). Catalysed by chorismate mutase: CCONF_03745.
2) Prephenate <=> Phenylpyruvate. Prephenate <=> Phenylpyruvate + H2O + CO2 (R01373, EC 4.2.1.51). Catalysed by prephenate dehydratase: pheA (CCONF_10875).
3) Phenylpyruvate <=> L-Phenylalanine. L-Phenylalanine + 2-Oxoglutarate <=> Phenylpyruvate + L-Glutamate (R00694, EC 2.6.1.9). Catalysed by histidinol-phosphate aminotransferase: pat, hisC.

Tyrosine biosynthesis, chorismate => HPP => tyrosine (module M00025, partly present):
1) Chorismate <=> Prephenate. Reaction R01715 (CCONF_03745), as in step 1 of module M00024.
2) Prephenate <=> 3-(4-Hydroxyphenyl)pyruvate. Prephenate + NAD+ <=> 3-(4-Hydroxyphenyl)pyruvate + CO2 + NADH + H+ (R01728, EC 1.3.1.12). Catalysed by prephenate dehydrogenase: CCONF_00795.
3) 3-(4-Hydroxyphenyl)pyruvate <=> L-Tyrosine. L-Tyrosine + 2-Oxoglutarate <=> 3-(4-Hydroxyphenyl)pyruvate + L-Glutamate (R00734, EC 2.6.1.9). Catalysed by histidinol-phosphate aminotransferase: pat, hisC.

Pyrimidine ribonucleotide biosynthesis, UMP => UDP/UTP,CDP/CTP (module M00052, partly present):
1) UMP <=> UDP. ATP + UMP <=> ADP + UDP (R00158, EC 2.7.4.22). Catalysed by uridylate kinase: pyrH (CCONF_07345).
2) UDP <=> UTP. ATP + UDP <=> ADP + UTP (R00156, EC 2.7.4.6). Catalysed by nucleoside-diphosphate kinase: ndk.
3) UTP <=> CTP. Reaction R00571 or R00573. No gene is listed for this step.
4) CTP <=> CDP. ATP + CDP <=> ADP + CTP (R00570, EC 2.7.4.6). Catalysed by nucleoside-diphosphate kinase: ndk.

Assimilatory sulfate reduction, sulfate => H2S (module M00176, partly present):
1) Sulfate <=> Adenylyl sulfate. ATP + Sulfate <=> Diphosphate + Adenylyl sulfate (R00529, EC 2.7.7.4). Catalysed by sulfate adenylyltransferase subunit 1: cysNC (CCONF_10470); sulfate adenylyltransferase subunit 2: cysD (CCONF_10475).
2) Adenylyl sulfate <=> 3'-Phosphoadenylyl sulfate. Reaction R00509. No gene is listed for this step.
3) 3'-Phosphoadenylyl sulfate <=> Sulfite. Thioredoxin + 3'-Phosphoadenylyl sulfate <=> Thioredoxin disulfide + Sulfite + Adenosine 3',5'-bisphosphate (R02021, EC 1.8.4.8). Catalysed by phosphoadenosine phosphosulfate reductase: cysH (CCONF_10480).
4) Sulfite <=> Hydrogen sulfide. Hydrogen sulfide + 6 Oxidized ferredoxin + 3 H2O <=> Sulfite + 6 Reduced ferredoxin + 6 H+ (R00859, EC 1.8.7.1). Catalysed by sulfite reductase (ferredoxin): sir2 (CCONF_03120).

Isoleucine biosynthesis, pyruvate => 2-oxobutanoate (module M00535, partly present):
1) Pyruvate <=> (R)-2-Methylmalate. Reaction R07399. No gene is listed for this step.
2) (R)-2-Methylmalate <=> 2-Methylmaleate. (R)-2-Methylmalate <=> 2-Methylmaleate + H2O (R03896, EC 4.2.1.35). Catalysed by 3-isopropylmalate/(R)-2-methylmalate dehydratase large subunit: leuC; 3-isopropylmalate/(R)-2-methylmalate dehydratase small subunit: leuD.
3) 2-Methylmaleate <=> D-erythro-3-Methylmalate. 2-Methylmaleate + H2O <=> D-erythro-3-Methylmalate (R03898, EC 4.2.1.35). Catalysed by 3-isopropylmalate/(R)-2-methylmalate dehydratase large subunit: leuC; 3-isopropylmalate/(R)-2-methylmalate dehydratase small subunit: leuD.
4) D-erythro-3-Methylmalate <=> 2-Oxobutanoate. 2-Oxobutanoate + CO2 + NADH + H+ <=> D-erythro-3-Methylmalate + NAD+ (R00994, EC 1.1.1.85). Catalysed by 3-isopropylmalate dehydrogenase: leuB.

Trehalose biosynthesis, D-glucose-1P => trehalose (module M00565, partly present):
1) D-Glucose 1-phosphate <=> ADP-glucose. ATP + D-Glucose 1-phosphate <=> Diphosphate + ADP-glucose (R00948, EC 2.7.7.27). Catalysed by glucose-1-phosphate adenylyltransferase: glgC (CCONF_04680).
2) ADP-glucose <=> Amylose. Reaction R02421. No gene is listed for this step.
3) Amylose <=> Starch (R02110, EC 2.4.1.18). Catalysed by 1,4-alpha-glucan branching enzyme: glgB (CCONF_05085).
4) Starch <=> Maltodextrin. Starch + n H2O <=> (n+1) Maltodextrin (R11261, EC 3.2.1.68). Catalysed by isoamylase: glgX (CCONF_07665).
5) Maltodextrin <=> 1-alpha-D-[(1->4)-alpha-D-Glucosyl](n-1)-alpha-D-glucopyranoside. Reaction R01824. No gene is listed for this step.
6) 1-alpha-D-[(1->4)-alpha-D-Glucosyl](n-1)-alpha-D-glucopyranoside <=> alpha,alpha-Trehalose. Reaction R11256. No gene is listed for this step.

Cysteine biosynthesis, methionine => cysteine (module M00609, partly present):
1) L-Methionine <=> S-Adenosyl-L-methionine. Orthophosphate + Diphosphate + S-Adenosyl-L-methionine <=> ATP + L-Methionine + H2O (R00177, EC 2.5.1.6). Catalysed by S-adenosylmethionine synthetase: metK (CCONF_06405).
2) S-Adenosyl-L-methionine <=> S-Adenosyl-L-homocysteine. Reaction R10404. No gene is listed for this step.
3) S-Adenosyl-L-homocysteine <=> S-Ribosyl-L-homocysteine. S-Adenosyl-L-homocysteine + H2O <=> S-Ribosyl-L-homocysteine + Adenine (R00194, EC 3.2.2.9). Catalysed by adenosylhomocysteine nucleosidase: mtnN (CCONF_10465).
4) S-Ribosyl-L-homocysteine <=> L-Homocysteine. S-Ribosyl-L-homocysteine <=> (S)-4,5-Dihydroxypentane-2,3-dione + L-Homocysteine (R01291, EC 4.4.1.21). Catalysed by S-ribosylhomocysteine lyase: luxS (CCONF_01320).
5) L-Homocysteine <=> L-Cystathionine. Reaction R10305. No gene is listed for this step.
6) L-Cystathionine <=> L-Cysteine. Reaction R01001. No gene is listed for this step.

Sulfoquinovosyldiacylglycerol (SQDG) biosynthesis, glucose-1P => SQDG (module M01048, partly present):
1) D-Glucose 1-phosphate <=> UDP-glucose. Reaction R00289 (gtaB), as in step 3 of module M00549.
2) UDP-glucose <=> UDP-6-sulfoquinovose. UDP-glucose + Sulfite <=> UDP-6-sulfoquinovose + H2O (R05775, EC 3.13.1.1). Catalysed by UDP-sulfoquinovose synthase: galE1 (CCONF_04010).
3) UDP-6-sulfoquinovose + 1,2-Diacyl-sn-glycerol <=> Sulfoquinovosyldiacylglycerol. UDP-6-sulfoquinovose + 1,2-Diacyl-sn-glycerol <=> Sulfoquinovosyldiacylglycerol + UDP (R06867). Catalysed by sulfoquinovosyltransferase: mgtA2 (CCONF_04005).

Acylglycerol degradation (module M00098, partly present):
1) Triacylglycerol <=> 1,2-Diacyl-sn-glycerol. Triacylglycerol + H2O <=> 1,2-Diacyl-sn-glycerol + Fatty acid (R02250, EC 3.1.1.3). Catalysed by triacylglycerol lipase: estB1 (CCONF_00465).
2) 1,2-Diacyl-sn-glycerol <=> 1-Acylglycerol. 1,2-Diacyl-sn-glycerol + H2O <=> 1-Acylglycerol + Fatty acid (R02687, EC 3.1.1.3). Catalysed by triacylglycerol lipase: estB1.
3) 1-Acylglycerol <=> Glycerol. Reaction R01351. No gene is listed for this step.

Glycogen degradation, glycogen => glucose-6P (module M00855, partly present):
1) Starch <=> D-Glucose 1-phosphate. Starch + Orthophosphate <=> Amylose + D-Glucose 1-phosphate (R02111, EC 2.4.1.1). Catalysed by glycogen phosphorylase: glgP (CCONF_07570); 4-alpha-glucanotransferase: malQ (CCONF_08700).
2) D-Glucose 1-phosphate <=> D-Glucose 6-phosphate (R08639, EC 5.4.2.2). Catalysed by phosphoglucomutase: pgm.

Guanine ribonucleotide degradation, GMP => Urate (module M00959, partly present):
1) GMP <=> Guanosine. GMP + H2O <=> Guanosine + Orthophosphate (R01227, EC 3.1.3.5). Catalysed by 5'-nucleotidase: yhcR; 5'-nucleotidase: nagD.
2) Guanosine <=> Guanine. Guanosine + Orthophosphate <=> Guanine + alpha-D-Ribose 1-phosphate (R02147, EC 2.4.2.1). Catalysed by purine-nucleoside/S-methyl-5'-thioadenosine phosphorylase / adenosine deaminase: yfiH.
3) Guanine <=> Xanthine. Reaction R01676. No gene is listed for this step.
4) Xanthine <=> Urate. Reaction R02103 or R02107. No gene is listed for this step.

Further reactions:
  Propenoyl-CoA <=> Propanoyl-CoA. Propanoyl-CoA + NADP+ <=> Propenoyl-CoA + NADPH + H+ (R00919, EC 1.3.1.-). Catalysed by acrylyl-CoA reductase (NADPH): acuI (CCONF_11190).
  Propanoyl-CoA <=> (S)-Methylmalonyl-CoA. ATP + Propanoyl-CoA + HCO3- <=> ADP + Orthophosphate + (S)-Methylmalonyl-CoA (R01859, EC 6.4.1.3). Catalysed by acetyl-CoA/propionyl-CoA/long-chain acyl-CoA carboxylase, biotin carboxylase, biotin carboxyl carrier protein: accA1, accC; propionyl-CoA/long-chain acyl-CoA carboxylase carboxyl transferase subunit: accD1, accD2; acyl-CoA carboxylase epsilon subunit: CCONF_02765.
  2-Oxoglutarate <=> L-Glutamate. L-Glutamate + NADP+ + H2O <=> 2-Oxoglutarate + Ammonia + NADPH + H+ (R00248, EC 1.4.1.4). Catalysed by glutamate dehydrogenase (NADP+): gdhA (CCONF_07550).
  D-Erythrose 4-phosphate + Glycerone phosphate <=> Sedoheptulose 1,7-bisphosphate. Sedoheptulose 1,7-bisphosphate <=> Glycerone phosphate + D-Erythrose 4-phosphate (R01829, EC 4.1.2.13). Catalysed by fructose-bisphosphate aldolase, class II: fba.
